Galactose metabolism in Dorea sp. CAG:105
Subsystem of 1262872.0 (lanl/friendlyNets), a genome-scale metabolic model of Dorea sp. CAG:105. It holds 11 reactions and 9 genes.
The model file names no subsystems; reactions are grouped by the subsystem or pathway that their identifiers have in BiGG, VMH, KEGG or MetaCyc, so a group may be only a fragment of its pathway.

1. ATP:D-tagatose-6-phosphate 1-phosphotransferase, EC 2.7.1.11, 2.7.1.144, 2.7.1.56
   D-Tagatose 6-phosphate + ATP => D-Tagatose 1,6-biphosphate + ADP + H+  (cytosol)
   Genes: CCX75397.1 or CCX75017.1 or CCX75904.1

2. UDPglucose 4-epimerase, EC 5.1.3.2
   UDP-glucose <=> UDP-galactose  (cytosol)
   Genes: CCX74494.1

3. UDP-D-galactopyranose furanomutase, EC 5.4.99.9
   UDP-galactose <=> UDP-D-galacto-1,4-furanose  (cytosol)
   Genes: CCX74784.1

4. UDPglucose:alpha-D-galactose-1-phosphate uridylyltransferase, EC 2.7.7.12
   UDP-glucose + D-Galactose 1-phosphate <=> UDP-galactose + Glucose-1-phosphate  (cytosol)
   Genes: CCX73093.1

5. Protein-N(pai)-phosphohistidine:sugar N(pai)-phosphotransferase, EC 2.7.1.69
   Dulcose + Protein N-pros-phosphohistidine <=> Protein histidine + Galactitol 1-phosphate  (cytosol)
   Genes: CCX75757.1 or CCX75757.1 or CCX75757.1

6. a-galactosidase (stachyose), EC 3.2.1.22
   Stachyose + H2O => Galactose + Melitose  (cytosol)
   Genes: CCX75623.1

7. melibiose galactohydrolase, EC 3.2.1.22
   H2O + Melibiose <=> D-Glucose + Galactose  (cytosol)
   Genes: CCX75623.1

8. ATP:D-galactose 1-phosphotransferase, EC 2.7.1.6
   ATP + Galactose => ADP + H+ + D-Galactose 1-phosphate  (cytosol)
   Genes: CCX73095.1

9. UTP:alpha-D-galactose-1-phosphate uridylyltransferase, EC 2.7.7.10
   D-Galactose 1-phosphate + UTP => PPi + UDP-galactose  (cytosol)
   Genes: CCX73093.1

10. Raffinose galactohydrolase, EC 3.2.1.22
   Melitose + H2O => Sucrose + Galactose  (cytosol)
   Genes: CCX75623.1

11. rxn03838, EC 3.2.1.22
   Manninotriose + H2O => Galactose + Melibiose  (cytosol)
   Genes: CCX75623.1